Steroid metabolism in Acinetobacter radioresistens TG02010
Subsystem of AGORA2 Acinetobacter radioresistens TG02010, a genome-scale metabolic model of Acinetobacter radioresistens TG02010, version 2.01. It holds 3 reactions and 7 genes.

1. 5alpha-cholestan-3-one:NADP+ delta7-oxidoreductase
   5alpha-Cholestan-3-one + NADP+ <-> 4-Cholesten-3-one + H+ + NADPH  (cytosol)
   Genes: WP_005026180.1

2. 3alpha,7alpha,24-trihydroxy-5beta-cholestanoyl-CoA oxidoreductase (NAD)
   25(S)-trihydroxycoprostanoyl-CoA + NAD+ <-> 3a,7a-Dihydroxy-5b-24-oxocholestanoyl-CoA + H+ + NADH  (cytosol)
   Genes: B802_RS0102445 or B802_RS0110780 or WP_017401202.1 or B802_RS0112645 or WP_017401119.1

3. ergosterol:NADP+ D24(241)-oxidoreductase
   Ergosterol + NADP+ <-> Ergosta-5,7,22,24,(28)-tetraen-3beta-ol + H+ + NADPH  (cytosol)
   Genes: DOM24_RS04175 [WP_005015106.1]